AGORA2 Bacillus cereus VD200: Pyrimidine synthesis
Organism: Bacillus cereus VD200
21 reactions and 21 genes.

1. Carbamoyl-Phosphate Synthase (Glutamine-Hydrolysing) (CBPS), EC 6.3.5.5
   2 ATP + L-glutamine + Water + Bicarbonate -> 2 ADP + Carbamoyl phosphate + L-glutamate + 2 proton + hydrogenphosphate  (cytosol)
   Genes: 1053244.3.3799_1.peg or 1053244.3.3800_4.peg

2. aspartate carbamoyltransferase (ASPCT), EC 2.1.3.2
   L-aspartate + Carbamoyl phosphate -> N-Carbamoyl-L-aspartate + proton + hydrogenphosphate  (cytosol)
   Genes: 1053244.3.3802_5.peg

3. Dihydroorotase (DHORTS), EC 3.5.2.3
   (S)-dihydroorotate + Water <-> N-Carbamoyl-L-aspartate + proton  (cytosol)
   Genes: 1053244.3.3801_6.peg

4. CTP Synthase (Glutamine) (CTPS2), EC 6.3.4.2
   ATP + L-glutamine + Water + UTP -> ADP + CTP + L-glutamate + 2 proton + hydrogenphosphate  (cytosol)
   Genes: 1053244.3.5331_19.peg

5. Orotidine-5-phosphate pyrophosphate phosphoribosyltransferase (OROTPT), EC 2.4.2.10
   Orotate + 5-Phospho-alpha-D-ribose 1-diphosphate -> Orotidine 5-phosphate + Diphosphate  (cytosol)
   Genes: 1053244.3.3795_13.peg

6. Orotidine-5-Phosphate Decarboxylase (OMPDC), EC 4.1.1.23
   proton + Orotidine 5-phosphate -> Carbon dioxide + UMP  (cytosol)
   Genes: 1053244.3.3796_14.peg

7. Uridine Kinase (ATP:Uridine) (URIK1), EC 2.7.1.213, 2.7.1.48
   ATP + Uridine -> ADP + proton + UMP  (cytosol)
   Genes: IKG_RS22080 or (WP_000106114.1 or IKG_RS14695 or WP_000537078.1 or WP_001080563.1 or IKG_RS14350)

8. cytidine kinase (dCTP:Cytidine) (URIK10), EC 2.7.1.48
   Cytidine + dCTP -> CMP + dCDP + proton  (cytosol)
   Genes: IKG_RS22080

9. cytidine kinase (dUTP:Cytidine) (URIK11), EC 2.7.1.48
   Cytidine + dUTP -> CMP + dUDP + proton  (cytosol)
   Genes: IKG_RS22080

10. cytidine kinase (dATP:Cytidine) (URIK12), EC 2.7.1.48
   Cytidine + dATP -> CMP + dADP + proton  (cytosol)
   Genes: IKG_RS22080

11. cytidine kinase (dGTP:Cytidine) (URIK13), EC 2.7.1.48
   Cytidine + dGTP -> CMP + dGDP + proton  (cytosol)
   Genes: IKG_RS22080

12. cytidine kinase (dTTP:Cytidine) (URIK14), EC 2.7.1.48
   Cytidine + dTTP -> CMP + dTDP + proton  (cytosol)
   Genes: IKG_RS22080

13. uridine kinase (GTP:Uridine) (URIK2), EC 2.7.1.48
   GTP + Uridine -> GDP + proton + UMP  (cytosol)
   Genes: IKG_RS22080 or (WP_000106114.1 or WP_000537078.1 or IKG_RS14695 or WP_001080563.1 or IKG_RS14350)

14. uridine kinase (ITP:Uridine) (URIK3), EC 2.7.1.48
   ITP(3-) + Uridine -> proton + IDP(3-) + UMP  (cytosol)
   Genes: IKG_RS22080 or (WP_000106114.1 or WP_001080563.1 or IKG_RS14350 or IKG_RS14695 or WP_000537078.1)

15. uridine kinase (UTP:Uridine) (URIK4), EC 2.7.1.48
   Uridine + UTP -> proton + UDP + UMP  (cytosol)
   Genes: IKG_RS22080

16. uridine kinase (dCTP:Uridine) (URIK5), EC 2.7.1.48
   dCTP + Uridine -> dCDP + proton + UMP  (cytosol)
   Genes: IKG_RS22080

17. uridine kinase (dUTP:Uridine) (URIK6), EC 2.7.1.48
   dUTP + Uridine -> dUDP + proton + UMP  (cytosol)
   Genes: IKG_RS22080

18. uridine kinase (dATP:Uridine) (URIK7), EC 2.7.1.48
   dATP + Uridine -> dADP + proton + UMP  (cytosol)
   Genes: IKG_RS22080

19. uridine kinase (dGTP:Uridine) (URIK8), EC 2.7.1.48
   dGTP + Uridine -> dGDP + proton + UMP  (cytosol)
   Genes: IKG_RS22080

20. uridine kinase (dTTP:Uridine) (URIK9), EC 2.7.1.48
   dTTP + Uridine -> dTDP + proton + UMP  (cytosol)
   Genes: IKG_RS22080

21. yUMP synthetase (YUMPS), EC 4.2.1.70
   alpha-D-Ribose 5-phosphate + uracil <-> Water + Pseudouridine 5-phosphate  (cytosol)
   Genes: ((IKG_RS22885 or IKG_RS01960 or IKG_RS00330) and IKG_RS18695) or (IKG_RS23715 and (WP_000440556.1 or IKG_RS07085) and unknown gene and IKG_RS19120 and unknown genes